Inositol phosphate metabolism in Ruthenibacterium lactatiformans
Subsystem of 1550024.413 (emmamglass/ProbioticsAndWomensHealth), a genome-scale metabolic model of Ruthenibacterium lactatiformans. It holds 6 reactions and 23 genes.
The model file names no subsystems; reactions are grouped by the subsystem or pathway that their identifiers have in BiGG, VMH, KEGG or MetaCyc, so a group may be only a fragment of its pathway.
Identifiers like pow:IJ21_27580 are KEGG genes, often of other species, which seem to stand in for this genome's matching genes.

reaction | equation | compartment | EC | gene rule | PMID
D-Chiro-Inositol:Nad+ Oxidoreductase | (+)-chiro-inositol + NAD <-> (2R,3R,4S,5S,6R)-2,3,4,5,6-pentahydroxycyclohexanone + NADH + H+ | cytosol | 1.1.1.18, 1.1.1.369 | pow:IJ21_27580 or tpe:Tpen_1013 or oct:FTO60_03165 or ocn:CUC15_16785 or aua:M673_20540 or bgl:bglu_1g21980 or nou:Natoc_3383 or abac:LuPra_02141 or cpe:CPE0090 or ctc:CTC_00511 | -
Scyllo-Inositol:Nad+ Oxidoreductase | scyllo-Inositol + NAD <-> NADH + H+ + 2-Inosose | cytosol | 1.1.1.-, 1.1.1.370 | tra:Trad_1233 or xyl:ET495_07535 | -
scyllo-inositol:NADP+ oxidoreductase | NADP + scyllo-Inositol <-> NADPH + H+ + 2-Inosose | cytosol | 1.1.1.-, 1.1.1.371 | bmj:BMULJ_03120 or pala:CO695_14430 or rti:DC20_04585 or ecas:ECBG_02535 or lsg:lse_2145 or nbr:O3I_016870 | -
2,4,6/3,5-Pentahydroxycyclohexanone hydro-lyase | 2-Inosose -> DKDI + H2O | cytosol | 4.2.1.44 | rlg:Rleg_1048 or pow:IJ21_33370 or abas:ACPOL_3408 or ttf:THTE_1885 | -
1D-myo-Inositol 1-phosphate phosphohydrolase | Inositol 1-phosphate + H2O -> Phosphate + L-Inositol | cytosol | 3.1.3.25 | bca:BCE_4005 | -
1D-myo-Inositol 4-phosphate phosphohydrolase | Inositol 4-phosphate + H2O -> Phosphate + L-Inositol | cytosol | 3.1.3.25 | bca:BCE_4005 | -